One subsystem of GCA_009680455.1 (dienerlab/2026_strain_course), a genome-scale metabolic model of an organism or community that the file does not name: 5 reactions and 3 genes.

1. D-fructose-1,6-bisphosphate D-glyceraldehyde-3-phosphate-lyase (glycerone-phosphate-forming), EC 4.1.2.13
   D-fructose-1,6-bisphosphate <=> Glycerone-phosphate + Glyceraldehyde3-phosphate  (cytosol)
   Genes: WKRD01000008_1_139

2. Sedoheptulose 1,7-bisphosphate D-glyceraldehyde-3-phosphate-lyase, EC 4.1.2.13
   Sedoheptulose 1,7-bisphosphate <=> Glycerone-phosphate + D-Erythrose4-phosphate  (cytosol)
   Genes: WKRD01000008_1_139

3. D-Fructose 1-phosphate D-glyceraldehyde-3-phosphate-lyase, EC 4.1.2.13
   D-fructose-1-phosphate <=> Glycerone-phosphate + D-Glyceraldehyde  (cytosol)
   Genes: WKRD01000008_1_139

4. beta-D-fructose-1,6-bisphosphate D-glyceraldehyde-3-phosphate-lyase (glycerone-phosphate-forming), EC 4.1.2.13
   1,6-di-O-phosphonato-beta-D-fructofuranose <=> Glycerone-phosphate + Glyceraldehyde3-phosphate  (cytosol)
   Genes: WKRD01000008_1_139

5. ATP:Sedoheptulose 7-phosphate 1-phosphotransferase, EC 2.7.1.11
   ATP + Sedoheptulose7-phosphate => H+ + ADP + Sedoheptulose 1,7-bisphosphate  (cytosol)
   Genes: WKRD01000006_1_58 or WKRD01000012_1_9

Genes: WKRD01000008_1_139, WKRD01000006_1_58, WKRD01000012_1_9

Subsystem: sedoheptulose bisphosphate bypass